One subsystem of Lactobacillus brevis strain JK09 (Tjmoutinho/Lactobacillus), a genome-scale metabolic model of Levilactobacillus brevis: 3 reactions and 1 gene.
The model file names no subsystems; reactions are grouped by the subsystem or pathway that their identifiers have in BiGG, VMH, KEGG or MetaCyc, so a group may be only a fragment of its pathway.

- NAD + 3-Hydroxy-OPC8-CoA <-> NADH + H+ + 3-Oxo-OPC8-CoA in the cytosol. rxn07680 (EC 1.1.1.211, 1.1.1.35), encoded by 1580_._133_._peg_._2061.
- NAD + 3-Hydroxy-OPC4-CoA <-> NADH + H+ + 3-Oxo-OPC4-CoA in the cytosol. rxn07688 (EC 1.1.1.211, 1.1.1.35), encoded by 1580_._133_._peg_._2061.
- NAD + 3-Hydroxy-OPC6-CoA <-> NADH + H+ + 3-Oxo-OPC6-CoA in the cytosol. rxn07684 (EC 1.1.1.211, 1.1.1.35), encoded by 1580_._133_._peg_._2061.

Subsystem: alpha-Linolenic acid metabolism